1196178.3 (emmamglass/PATHGENN): Starch and sucrose metabolism
Organism: Listeria monocytogenes serotype 1/2a str. 98-2035
16 reactions and 32 genes.
The model file names no subsystems; reactions are grouped by the subsystem or pathway that their identifiers have in BiGG, VMH, KEGG or MetaCyc, so a group may be only a fragment of its pathway.
The model names genes by KEGG entries, such as csh:Closa_0870. These are probably homologs, not this organism's own genes.

reaction | equation | compartment | EC | gene rule | PMID
beta-D-Glucose 1-phosphate 1,6-phosphomutase | beta-D-Glucose 1-phosphate <-> beta-D-Glucose 6-phosphate | cytosol | 5.4.2.6 | csh:Closa_0870 or lmn:LM5578_0026 or agw:QT03_C0001G1306 or rhoz:GXP67_35640 | -
Sucrose:Phosphate Alpha-D-Glucosyltransferase | Sucrose + Phosphate <-> D-Fructose + Glucose-1-phosphate | cytosol | 2.4.1.7 | dori:FH5T_18340 or lmn:LM5578_0301 | -
1,4-alpha-D-Glucan:orthophosphate alpha-D-glucosyltransferase | Amylose + Glucose-1-phosphate <-> Starch + Phosphate | cytosol | 2.4.1.1 | ruj:E5Z56_00270 | -
Cellobiose:Phosphate Alpha-D-Glucosyltransferase | Glucose-1-phosphate + beta-D-Glucose -> beta-Cellobiose + Phosphate | cytosol | 2.4.1.20 | ial:IALB_1177 | -
R06212 | Sucrose + Protein N-pros-phosphohistidine <-> 6-Phosphosucrose + Protein histidine | cytosol | 2.7.1.69 | rum:CK1_30570 or cpat:CLPA_c29830 or cac:CA_C0423 or rus:RBI_I00666 or ceu:A7L45_02215 | -
rxn11965 | TRHL + Protein N-pros-phosphohistidine <-> Trehalose 6-phosphate + Protein histidine | cytosol | 2.7.1.69 | lmo:lmo1255 or lmn:LM5578_1099 | -
Alpha,Alpha-Trehalose-6-Phosphate Phosphoglucohydrolase | Trehalose 6-phosphate + H2O <-> ALPHA-D-GLUCOSE + 6-O-phosphonato-alpha-D-glucopyranose | cytosol | 3.2.1.122 | lmn:LM5578_0941 or lmn:LM5578_1392 | -
maltose glucohydrolase | Maltose + H2O <-> 2 ALPHA-D-GLUCOSE | cytosol | 3.2.1.20 | saca:FFV09_16835 or fln:FLA_4894 or cay:CEA_G2898 or hba:Hbal_2466 or lmn:LM5578_2835 | -
R06088 | H2O + Sucrose <-> FRUCTOSE + ALPHA-D-GLUCOSE | cytosol | 3.2.1.20, 3.2.1.26, 3.2.1.48 | saca:FFV09_16835 or fln:FLA_4894 or cay:CEA_G2898 or hba:Hbal_2466 or lmn:LM5578_2835 | -
Isomaltose 6-alpha-D-glucanohydrolase | Brachiose + H2O <-> beta-D-Glucose + ALPHA-D-GLUCOSE | cytosol | 3.2.1.10 | lmn:LM5578_0300 or lmn:LM5578_2834 | -
Cellobiose Glucohydrolase | CELB + H2O <-> 2 beta-D-Glucose | cytosol | 3.2.1.21 | noa:BKM31_32915 or lmn:LM5578_0406 or now:GBF35_11770 or lmn:LM5578_1929 or lmn:LM5578_0078 | -
Maltose:phosphate 1-beta-D-glucosyltransferase | beta-D-Glucose 1-phosphate + ALPHA-D-GLUCOSE -> Phosphate + Maltose | cytosol | 2.4.1.8 | lmn:LM5578_2324 | -
Protein-N(pai)-phosphohistidine:sugar N(pai)-phosphotransferase | Maltose + Protein N-pros-phosphohistidine <-> maltose-6-phosphate + Protein histidine | cytosol | 2.7.1.69 | lmn:LM5578_1099 | -
Hexokinase | ATP + FRUCTOSE <-> ADP + H+ + 6-O-phosphonato-beta-D-fructofuranose | cytosol | 2.7.1.1, 2.7.1.4 | lmo:lmo0813 | -
D-Glucoside glucohydrolase | D-Glucoside + H2O <-> ROH + D-Glucose | cytosol | 3.2.1.21 | noa:BKM31_32915 or lmn:LM5578_0406 or now:GBF35_11770 or lmn:LM5578_1929 or lmn:LM5578_0078 | -
UDP glucuronic epimerase | UDPglucuronate <-> UDPgalacturonate | cytosol | 5.1.3.6 | deo:CAY53_10930 | -